DvH_v4.1 (marichards/Dvh_Model): genome-scale metabolic model of an organism or community that the file does not name
File DvH_v4.1.mat in the GitHub repository marichards/Dvh_Model.

The model has 224 reactions, 132 metabolites and 183 genes. Metabolites by compartment: cytosol 120, extracellular space 11, unstated 1.

Subsystems (reactions, genes):
- Exchange: 197, 127
- Reactions with no subsystem: 26, 56
- Exchange and demand reactions: 1, 0